A KEGG organism pathway
Organism: Saccharolobus islandicus M.14.25 (Prokaryotes > Archaea > Thermoproteota > Saccharolobus)
Derived from the reference map by orthology, which does not show that the pathway is active here.

Reaction sequence 1 (genes listed for only part of it)
1. 3-Methyl-2-oxobutanoic acid => 2-Dehydropantoate. 5,10-Methylenetetrahydrofolate + 3-Methyl-2-oxobutanoic acid + H2O <=> Tetrahydrofolate + 2-Dehydropantoate (R01226, EC 2.1.2.11). Catalysed by 3-methyl-2-oxobutanoate hydroxymethyltransferase: M1425_0191.
2. 2-Dehydropantoate <=> (R)-Pantoate. Reaction R02472. No gene is listed for this step.
3. (R)-Pantoate => (R)-4-Phosphopantoate. ATP + (R)-Pantoate <=> ADP + (R)-4-Phosphopantoate (R09378, EC 2.7.1.169). Catalysed by pantoate kinase: M1425_0189.
4. (R)-4-Phosphopantoate => D-4'-Phosphopantothenate. ATP + (R)-4-Phosphopantoate + beta-Alanine <=> AMP + Diphosphate + D-4'-Phosphopantothenate (R09379, EC 6.3.2.36). Catalysed by 4-phosphopantoate---beta-alanine ligase: M1425_0190.
5. D-4'-Phosphopantothenate => (R)-4'-Phosphopantothenoyl-L-cysteine. CTP + D-4'-Phosphopantothenate + L-Cysteine <=> CMP + Diphosphate + (R)-4'-Phosphopantothenoyl-L-cysteine (R04231, EC 6.3.2.5). Catalysed by phosphopantothenoylcysteine decarboxylase / phosphopantothenate---cysteine ligase: M1425_1926.
6. (R)-4'-Phosphopantothenoyl-L-cysteine => Pantetheine 4'-phosphate. (R)-4'-Phosphopantothenoyl-L-cysteine <=> Pantetheine 4'-phosphate + CO2 (R03269, EC 4.1.1.36). Catalysed by phosphopantothenoylcysteine decarboxylase / phosphopantothenate---cysteine ligase: M1425_1926.
7. Pantetheine 4'-phosphate <=> Dephospho-CoA. Reaction R03035. No gene is listed for this step.
8. Dephospho-CoA => CoA. GTP + Dephospho-CoA <=> GDP + CoA (R12608, EC 2.7.1.237). Catalysed by GTP-dependent dephospho-CoA kinase: M1425_1688.

Further reactions
  Pyruvate => (S)-2-Acetolactate. (S)-2-Acetolactate + CO2 <=> 2 Pyruvate (R00226, EC 2.2.1.6). Catalysed by acetolactate synthase I/II/III large subunit: M1425_1553, M1425_2150.
  (S)-2-Acetolactate => (R)-2,3-Dihydroxy-3-methylbutanoate. (R)-2,3-Dihydroxy-3-methylbutanoate + NADP+ <=> (S)-2-Acetolactate + NADPH + H+ (R04439, EC 1.1.1.86). Catalysed by ketol-acid reductoisomerase: M1425_0953, M1425_1555.
  (R)-2,3-Dihydroxy-3-methylbutanoate => 3-Methyl-2-oxobutanoic acid. (R)-2,3-Dihydroxy-3-methylbutanoate <=> 3-Methyl-2-oxobutanoic acid + H2O (R04441, EC 4.2.1.9). Catalysed by dihydroxy-acid dehydratase: M1425_2257.
  3-Ureidopropionate => beta-Alanine. 3-Ureidopropionate + H2O <=> beta-Alanine + CO2 + Ammonia (R00905, EC 3.5.1.6). Catalysed by beta-ureidopropionase / N-carbamoyl-L-amino-acid hydrolase: M1425_2598.

The pathway described above: Pantothenate and CoA biosynthesis - Saccharolobus islandicus M.14.25
KEGG pathway sia00770
Class: Metabolism > Metabolism of cofactors and vitamins
